A KEGG organism pathway
Organism: Hydrogenibacillus sp. N12 (Prokaryotes > Bacteria > Bacilli > Hydrogenibacillus)
Projected from a reference pathway through KEGG orthologs, so not all of it need apply to this organism.

[Reaction sequence 1]
1) Acetyl-[acyl-carrier protein] + Malonyl-[acyl-carrier protein] => Acetoacetyl-[acp]. Acetyl-[acyl-carrier protein] + Malonyl-[acyl-carrier protein] <=> Acetoacetyl-[acp] + CO2 + Acyl-carrier protein (R04355, EC 2.3.1.179). Catalysed by 3-oxoacyl-[acyl-carrier-protein] synthase II: fabF (K2M58_02625).
2) Acetoacetyl-[acp] => (3R)-3-Hydroxybutanoyl-[acyl-carrier protein]. (3R)-3-Hydroxybutanoyl-[acyl-carrier protein] + NADP+ <=> Acetoacetyl-[acp] + NADPH + H+ (R04533, EC 1.1.1.100). Catalysed by 3-oxoacyl-[acyl-carrier protein] reductase: fabG (K2M58_02615), K2M58_03160, K2M58_04190, K2M58_04820, K2M58_09505, K2M58_10000.
3) (3R)-3-Hydroxybutanoyl-[acyl-carrier protein] => But-2-enoyl-[acyl-carrier protein]. (3R)-3-Hydroxybutanoyl-[acyl-carrier protein] <=> But-2-enoyl-[acyl-carrier protein] + H2O (R04428, EC 4.2.1.59). Catalysed by 3-hydroxyacyl-[acyl-carrier-protein] dehydratase: fabZ (K2M58_11945).
4) But-2-enoyl-[acyl-carrier protein] => Butyryl-[acp]. Butyryl-[acp] + NAD+ <=> But-2-enoyl-[acyl-carrier protein] + NADH + H+ (R04429, EC 1.3.1.9). Catalysed by enoyl-[acyl-carrier protein] reductase I: fabI (K2M58_02405). Alternatively: Butyryl-[acp] + NADP+ <=> But-2-enoyl-[acyl-carrier protein] + NADPH + H+ (R04430, EC 1.3.1.10). Catalysed by enoyl-[acyl-carrier protein] reductase I: fabI.
5) Butyryl-[acp] + Malonyl-[acyl-carrier protein] => 3-Oxohexanoyl-[acp]. Butyryl-[acp] + Malonyl-[acyl-carrier protein] <=> 3-Oxohexanoyl-[acp] + CO2 + Acyl-carrier protein (R04952, EC 2.3.1.179). Catalysed by 3-oxoacyl-[acyl-carrier-protein] synthase II: fabF.
6) 3-Oxohexanoyl-[acp] => (3R)-3-Hydroxyhexanoyl-[acyl-carrier protein]. (3R)-3-Hydroxyhexanoyl-[acyl-carrier protein] + NADP+ <=> 3-Oxohexanoyl-[acp] + NADPH + H+ (R04953, EC 1.1.1.100). Catalysed by 3-oxoacyl-[acyl-carrier protein] reductase: fabG, K2M58_03160, K2M58_04190, K2M58_04820, K2M58_09505, K2M58_10000.
7) (3R)-3-Hydroxyhexanoyl-[acyl-carrier protein] => trans-Hex-2-enoyl-[acp]. (3R)-3-Hydroxyhexanoyl-[acyl-carrier protein] <=> trans-Hex-2-enoyl-[acp] + H2O (R04954, EC 4.2.1.59). Catalysed by 3-hydroxyacyl-[acyl-carrier-protein] dehydratase: fabZ.
8) trans-Hex-2-enoyl-[acp] => Hexanoyl-[acp]. Hexanoyl-[acp] + NAD+ <=> trans-Hex-2-enoyl-[acp] + NADH + H+ (R04955, EC 1.3.1.9). Catalysed by enoyl-[acyl-carrier protein] reductase I: fabI. Alternatively: Hexanoyl-[acp] + NADP+ <=> trans-Hex-2-enoyl-[acp] + NADPH + H+ (R04956, EC 1.3.1.10). Catalysed by enoyl-[acyl-carrier protein] reductase I: fabI.
9) Hexanoyl-[acp] + Malonyl-[acyl-carrier protein] => 3-Oxooctanoyl-[acp]. Hexanoyl-[acp] + Malonyl-[acyl-carrier protein] <=> 3-Oxooctanoyl-[acp] + CO2 + Acyl-carrier protein (R04957, EC 2.3.1.179). Catalysed by 3-oxoacyl-[acyl-carrier-protein] synthase II: fabF.
10) 3-Oxooctanoyl-[acp] => (3R)-3-Hydroxyoctanoyl-[acyl-carrier protein]. (3R)-3-Hydroxyoctanoyl-[acyl-carrier protein] + NADP+ <=> 3-Oxooctanoyl-[acp] + NADPH + H+ (R04536, EC 1.1.1.100). Catalysed by 3-oxoacyl-[acyl-carrier protein] reductase: fabG, K2M58_03160, K2M58_04190, K2M58_04820, K2M58_09505, K2M58_10000.
11) (3R)-3-Hydroxyoctanoyl-[acyl-carrier protein] => trans-Oct-2-enoyl-[acp]. (3R)-3-Hydroxyoctanoyl-[acyl-carrier protein] <=> trans-Oct-2-enoyl-[acp] + H2O (R04537, EC 4.2.1.59). Catalysed by 3-hydroxyacyl-[acyl-carrier-protein] dehydratase: fabZ.
12) trans-Oct-2-enoyl-[acp] => Octanoyl-[acp]. Octanoyl-[acp] + NAD+ <=> trans-Oct-2-enoyl-[acp] + NADH + H+ (R04958, EC 1.3.1.9). Catalysed by enoyl-[acyl-carrier protein] reductase I: fabI. Alternatively: Octanoyl-[acp] + NADP+ <=> trans-Oct-2-enoyl-[acp] + NADPH + H+ (R04959, EC 1.3.1.10). Catalysed by enoyl-[acyl-carrier protein] reductase I: fabI.
13) Octanoyl-[acp] + Malonyl-[acyl-carrier protein] => 3-Oxodecanoyl-[acp]. Octanoyl-[acp] + Malonyl-[acyl-carrier protein] <=> 3-Oxodecanoyl-[acp] + CO2 + Acyl-carrier protein (R04960, EC 2.3.1.179). Catalysed by 3-oxoacyl-[acyl-carrier-protein] synthase II: fabF.
14) 3-Oxodecanoyl-[acp] => (3R)-3-Hydroxydecanoyl-[acyl-carrier protein]. (3R)-3-Hydroxydecanoyl-[acyl-carrier protein] + NADP+ <=> 3-Oxodecanoyl-[acp] + NADPH (R04534, EC 1.1.1.100). Catalysed by 3-oxoacyl-[acyl-carrier protein] reductase: fabG, K2M58_03160, K2M58_04190, K2M58_04820, K2M58_09505, K2M58_10000.
15) (3R)-3-Hydroxydecanoyl-[acyl-carrier protein] => trans-Dec-2-enoyl-[acp]. (3R)-3-Hydroxydecanoyl-[acyl-carrier protein] <=> trans-Dec-2-enoyl-[acp] + H2O (R04535, EC 4.2.1.59). Catalysed by 3-hydroxyacyl-[acyl-carrier-protein] dehydratase: fabZ.
16) trans-Dec-2-enoyl-[acp] => Decanoyl-[acp]. Decanoyl-[acp] + NAD+ <=> trans-Dec-2-enoyl-[acp] + NADH + H+ (R04961, EC 1.3.1.9). Catalysed by enoyl-[acyl-carrier protein] reductase I: fabI. Alternatively: Decanoyl-[acp] + NADP+ <=> trans-Dec-2-enoyl-[acp] + NADPH + H+ (R04962, EC 1.3.1.10). Catalysed by enoyl-[acyl-carrier protein] reductase I: fabI.
17) Decanoyl-[acp] + Malonyl-[acyl-carrier protein] => 3-Oxododecanoyl-[acp]. Decanoyl-[acp] + Malonyl-[acyl-carrier protein] <=> 3-Oxododecanoyl-[acp] + CO2 + Acyl-carrier protein (R04963, EC 2.3.1.179). Catalysed by 3-oxoacyl-[acyl-carrier-protein] synthase II: fabF.
18) 3-Oxododecanoyl-[acp] => (3R)-3-Hydroxydodecanoyl-[acyl-carrier protein]. (3R)-3-Hydroxydodecanoyl-[acyl-carrier protein] + NADP+ <=> 3-Oxododecanoyl-[acp] + NADPH + H+ (R04964, EC 1.1.1.100). Catalysed by 3-oxoacyl-[acyl-carrier protein] reductase: fabG, K2M58_03160, K2M58_04190, K2M58_04820, K2M58_09505, K2M58_10000.
19) (3R)-3-Hydroxydodecanoyl-[acyl-carrier protein] => trans-Dodec-2-enoyl-[acp]. (3R)-3-Hydroxydodecanoyl-[acyl-carrier protein] <=> trans-Dodec-2-enoyl-[acp] + H2O (R04965, EC 4.2.1.59). Catalysed by 3-hydroxyacyl-[acyl-carrier-protein] dehydratase: fabZ.
20) trans-Dodec-2-enoyl-[acp] => Dodecanoyl-[acyl-carrier protein]. Dodecanoyl-[acyl-carrier protein] + NAD+ <=> trans-Dodec-2-enoyl-[acp] + NADH + H+ (R04724, EC 1.3.1.9). Catalysed by enoyl-[acyl-carrier protein] reductase I: fabI. Alternatively: Dodecanoyl-[acyl-carrier protein] + NADP+ <=> trans-Dodec-2-enoyl-[acp] + NADPH + H+ (R04725, EC 1.3.1.10). Catalysed by enoyl-[acyl-carrier protein] reductase I: fabI.
21) Dodecanoyl-[acyl-carrier protein] + Malonyl-[acyl-carrier protein] => 3-Oxotetradecanoyl-[acp]. Dodecanoyl-[acyl-carrier protein] + Malonyl-[acyl-carrier protein] <=> 3-Oxotetradecanoyl-[acp] + CO2 + Acyl-carrier protein (R04726, EC 2.3.1.179). Catalysed by 3-oxoacyl-[acyl-carrier-protein] synthase II: fabF.
22) 3-Oxotetradecanoyl-[acp] => (3R)-3-Hydroxytetradecanoyl-[acyl-carrier protein]. (3R)-3-Hydroxytetradecanoyl-[acyl-carrier protein] + NADP+ <=> 3-Oxotetradecanoyl-[acp] + NADPH + H+ (R04566, EC 1.1.1.100). Catalysed by 3-oxoacyl-[acyl-carrier protein] reductase: fabG, K2M58_03160, K2M58_04190, K2M58_04820, K2M58_09505, K2M58_10000.
23) (3R)-3-Hydroxytetradecanoyl-[acyl-carrier protein] => trans-Tetradec-2-enoyl-[acp]. (3R)-3-Hydroxytetradecanoyl-[acyl-carrier protein] <=> trans-Tetradec-2-enoyl-[acp] + H2O (R04568, EC 4.2.1.59). Catalysed by 3-hydroxyacyl-[acyl-carrier-protein] dehydratase: fabZ.
24) trans-Tetradec-2-enoyl-[acp] => Tetradecanoyl-[acp]. Tetradecanoyl-[acp] + NAD+ <=> trans-Tetradec-2-enoyl-[acp] + NADH + H+ (R04966, EC 1.3.1.9). Catalysed by enoyl-[acyl-carrier protein] reductase I: fabI. Alternatively: Tetradecanoyl-[acp] + NADP+ <=> trans-Tetradec-2-enoyl-[acp] + NADPH + H+ (R04967, EC 1.3.1.10). Catalysed by enoyl-[acyl-carrier protein] reductase I: fabI.
25) Tetradecanoyl-[acp] + Malonyl-[acyl-carrier protein] => 3-Oxohexadecanoyl-[acp]. Tetradecanoyl-[acp] + Malonyl-[acyl-carrier protein] <=> 3-Oxohexadecanoyl-[acp] + CO2 + Acyl-carrier protein (R04968, EC 2.3.1.179). Catalysed by 3-oxoacyl-[acyl-carrier-protein] synthase II: fabF.
26) 3-Oxohexadecanoyl-[acp] => (3R)-3-Hydroxypalmitoyl-[acyl-carrier protein]. (3R)-3-Hydroxypalmitoyl-[acyl-carrier protein] + NADP+ <=> 3-Oxohexadecanoyl-[acp] + NADPH + H+ (R04543, EC 1.1.1.100). Catalysed by 3-oxoacyl-[acyl-carrier protein] reductase: fabG, K2M58_03160, K2M58_04190, K2M58_04820, K2M58_09505, K2M58_10000.
27) (3R)-3-Hydroxypalmitoyl-[acyl-carrier protein] => trans-Hexadec-2-enoyl-[acp]. (3R)-3-Hydroxypalmitoyl-[acyl-carrier protein] <=> trans-Hexadec-2-enoyl-[acp] + H2O (R04544, EC 4.2.1.59). Catalysed by 3-hydroxyacyl-[acyl-carrier-protein] dehydratase: fabZ.
28) trans-Hexadec-2-enoyl-[acp] => Hexadecanoyl-[acp]. Hexadecanoyl-[acp] + NAD+ <=> trans-Hexadec-2-enoyl-[acp] + NADH + H+ (R04969, EC 1.3.1.9). Catalysed by enoyl-[acyl-carrier protein] reductase I: fabI. Alternatively: Hexadecanoyl-[acp] + NADP+ <=> trans-Hexadec-2-enoyl-[acp] + NADPH + H+ (R04970, EC 1.3.1.10). Catalysed by enoyl-[acyl-carrier protein] reductase I: fabI.

[Reaction sequence 2]
1) Palmitoyl-CoA => trans-Hexadec-2-enoyl-CoA. Palmitoyl-CoA + FAD <=> trans-Hexadec-2-enoyl-CoA + FADH2 (R01279, EC 1.3.8.7). Catalysed by acyl-CoA dehydrogenase: K2M58_07240.
2) trans-Hexadec-2-enoyl-CoA <=> (S)-3-Hydroxyhexadecanoyl-CoA. (S)-3-Hydroxyhexadecanoyl-CoA <=> trans-Hexadec-2-enoyl-CoA + H2O (R04738, EC 4.2.1.17). Catalysed by enoyl-CoA hydratase: K2M58_06265; enoyl-CoA hydratase: K2M58_09670.
3) (S)-3-Hydroxyhexadecanoyl-CoA <=> 3-Oxopalmitoyl-CoA. (S)-3-Hydroxyhexadecanoyl-CoA + NAD+ <=> 3-Oxopalmitoyl-CoA + NADH + H+ (R04737, EC 1.1.1.35). Catalysed by 3-hydroxyacyl-CoA dehydrogenase: K2M58_10865.
4) 3-Oxopalmitoyl-CoA <=> Tetradecanoyl-CoA + Acetyl-CoA. Tetradecanoyl-CoA + Acetyl-CoA <=> CoA + 3-Oxopalmitoyl-CoA (R03991, EC 2.3.1.16). Catalysed by acetyl-CoA acyltransferase: K2M58_10860.
5) Tetradecanoyl-CoA => trans-Tetradec-2-enoyl-CoA. Tetradecanoyl-CoA + FAD <=> trans-Tetradec-2-enoyl-CoA + FADH2 (R03990, EC 1.3.8.7). Catalysed by acyl-CoA dehydrogenase: K2M58_07240.
6) trans-Tetradec-2-enoyl-CoA <=> (S)-3-Hydroxytetradecanoyl-CoA. (S)-3-Hydroxytetradecanoyl-CoA <=> trans-Tetradec-2-enoyl-CoA + H2O (R04740, EC 4.2.1.17). Catalysed by enoyl-CoA hydratase: K2M58_06265; enoyl-CoA hydratase: K2M58_09670.
7) (S)-3-Hydroxytetradecanoyl-CoA <=> 3-Oxotetradecanoyl-CoA. (S)-3-Hydroxytetradecanoyl-CoA + NAD+ <=> 3-Oxotetradecanoyl-CoA + NADH (R04739, EC 1.1.1.35). Catalysed by 3-hydroxyacyl-CoA dehydrogenase: K2M58_10865.
8) 3-Oxotetradecanoyl-CoA <=> Lauroyl-CoA + Acetyl-CoA. Lauroyl-CoA + Acetyl-CoA <=> CoA + 3-Oxotetradecanoyl-CoA (R03858, EC 2.3.1.16). Catalysed by acetyl-CoA acyltransferase: K2M58_10860.
9) Lauroyl-CoA => 2-trans-Dodecenoyl-CoA. Lauroyl-CoA + FAD <=> 2-trans-Dodecenoyl-CoA + FADH2 (R03857, EC 1.3.8.7). Catalysed by acyl-CoA dehydrogenase: K2M58_07240.
10) 2-trans-Dodecenoyl-CoA <=> (S)-3-Hydroxydodecanoyl-CoA. (S)-3-Hydroxydodecanoyl-CoA <=> 2-trans-Dodecenoyl-CoA + H2O (R04170, EC 4.2.1.17). Catalysed by enoyl-CoA hydratase: K2M58_06265; enoyl-CoA hydratase: K2M58_09670.
11) (S)-3-Hydroxydodecanoyl-CoA <=> 3-Oxododecanoyl-CoA. (S)-3-Hydroxydodecanoyl-CoA + NAD+ <=> 3-Oxododecanoyl-CoA + NADH + H+ (R04741, EC 1.1.1.35). Catalysed by 3-hydroxyacyl-CoA dehydrogenase: K2M58_10865.
12) 3-Oxododecanoyl-CoA <=> Decanoyl-CoA + Acetyl-CoA. Decanoyl-CoA + Acetyl-CoA <=> CoA + 3-Oxododecanoyl-CoA (R04742, EC 2.3.1.16). Catalysed by acetyl-CoA acyltransferase: K2M58_10860.
13) Decanoyl-CoA => trans-Dec-2-enoyl-CoA. Decanoyl-CoA + FAD <=> trans-Dec-2-enoyl-CoA + FADH2 (R04754, EC 1.3.8.7). Catalysed by acyl-CoA dehydrogenase: K2M58_07240.
14) trans-Dec-2-enoyl-CoA <=> (S)-Hydroxydecanoyl-CoA. (S)-Hydroxydecanoyl-CoA <=> trans-Dec-2-enoyl-CoA + H2O (R04744, EC 4.2.1.17). Catalysed by enoyl-CoA hydratase: K2M58_06265; enoyl-CoA hydratase: K2M58_09670.
15) (S)-Hydroxydecanoyl-CoA <=> 3-Oxodecanoyl-CoA. (S)-Hydroxydecanoyl-CoA + NAD+ <=> 3-Oxodecanoyl-CoA + NADH + H+ (R04743, EC 1.1.1.35). Catalysed by 3-hydroxyacyl-CoA dehydrogenase: K2M58_10865.
16) 3-Oxodecanoyl-CoA <=> Octanoyl-CoA + Acetyl-CoA. Octanoyl-CoA + Acetyl-CoA <=> CoA + 3-Oxodecanoyl-CoA (R03778, EC 2.3.1.16). Catalysed by acetyl-CoA acyltransferase: K2M58_10860.
17) Octanoyl-CoA => trans-Oct-2-enoyl-CoA. Octanoyl-CoA + FAD <=> trans-Oct-2-enoyl-CoA + FADH2 (R03777, EC 1.3.8.7). Catalysed by acyl-CoA dehydrogenase: K2M58_07240.
18) trans-Oct-2-enoyl-CoA <=> (S)-3-Hydroxyoctanoyl-CoA. (S)-3-Hydroxyoctanoyl-CoA <=> trans-Oct-2-enoyl-CoA + H2O (R04746, EC 4.2.1.17). Catalysed by enoyl-CoA hydratase: K2M58_06265; enoyl-CoA hydratase: K2M58_09670.
19) (S)-3-Hydroxyoctanoyl-CoA <=> 3-Oxooctanoyl-CoA. (S)-3-Hydroxyoctanoyl-CoA + NAD+ <=> 3-Oxooctanoyl-CoA + NADH + H+ (R04745, EC 1.1.1.35). Catalysed by 3-hydroxyacyl-CoA dehydrogenase: K2M58_10865.
20) 3-Oxooctanoyl-CoA <=> Hexanoyl-CoA + Acetyl-CoA. Hexanoyl-CoA + Acetyl-CoA <=> CoA + 3-Oxooctanoyl-CoA (R04747, EC 2.3.1.16). Catalysed by acetyl-CoA acyltransferase: K2M58_10860.
21) Hexanoyl-CoA => trans-Hex-2-enoyl-CoA. Hexanoyl-CoA + FAD <=> trans-Hex-2-enoyl-CoA + FADH2 (R04751, EC 1.3.8.7). Catalysed by acyl-CoA dehydrogenase: K2M58_07240.
22) trans-Hex-2-enoyl-CoA <=> (S)-Hydroxyhexanoyl-CoA. (S)-Hydroxyhexanoyl-CoA <=> trans-Hex-2-enoyl-CoA + H2O (R04749, EC 4.2.1.17). Catalysed by enoyl-CoA hydratase: K2M58_06265.
23) (S)-Hydroxyhexanoyl-CoA <=> 3-Oxohexanoyl-CoA. (S)-Hydroxyhexanoyl-CoA + NAD+ <=> 3-Oxohexanoyl-CoA + NADH + H+ (R04748, EC 1.1.1.35). Catalysed by 3-hydroxyacyl-CoA dehydrogenase: K2M58_10865.
24) 3-Oxohexanoyl-CoA <=> Butanoyl-CoA + Acetyl-CoA. Acetyl-CoA + Butanoyl-CoA <=> CoA + 3-Oxohexanoyl-CoA (R01177, EC 2.3.1.16, 2.3.1.9). Catalysed by acetyl-CoA C-acetyltransferase: K2M58_07190, K2M58_12205; acetyl-CoA acyltransferase: K2M58_10860.
25) Butanoyl-CoA <=> Crotonoyl-CoA. Butanoyl-CoA + FAD <=> FADH2 + Crotonoyl-CoA (R01175, EC 1.3.8.7). Catalysed by acyl-CoA dehydrogenase: K2M58_07240.
26) Crotonoyl-CoA <=> (S)-3-Hydroxybutanoyl-CoA. (S)-3-Hydroxybutanoyl-CoA <=> Crotonoyl-CoA + H2O (R03026, EC 4.2.1.17). Catalysed by enoyl-CoA hydratase: K2M58_06265; enoyl-CoA hydratase: K2M58_09670.
27) (S)-3-Hydroxybutanoyl-CoA <=> Acetoacetyl-CoA. (S)-3-Hydroxybutanoyl-CoA + NAD+ <=> Acetoacetyl-CoA + NADH + H+ (R01975, EC 1.1.1.35). Catalysed by 3-hydroxyacyl-CoA dehydrogenase: K2M58_10865.
28) Acetoacetyl-CoA <=> Acetyl-CoA. 2 Acetyl-CoA <=> CoA + Acetoacetyl-CoA (R00238, EC 2.3.1.16, 2.3.1.9). Catalysed by acetyl-CoA C-acetyltransferase: K2M58_07190, K2M58_12205; acetyl-CoA acyltransferase: K2M58_10860.

[Reaction sequence 3 (genes listed for only part of it)]
1) Acetyl-CoA => Malonyl-CoA. ATP + Acetyl-CoA + HCO3- <=> ADP + Orthophosphate + Malonyl-CoA (R00742, EC 6.4.1.2). Catalysed by acetyl-CoA carboxylase, biotin carboxylase subunit: accC (K2M58_06680), K2M58_07255; acetyl-CoA carboxylase carboxyl transferase subunit alpha: K2M58_10270; acetyl-CoA carboxylase carboxyl transferase subunit beta: accD (K2M58_10275); acetyl-CoA carboxylase biotin carboxyl carrier protein: accB (K2M58_06685), K2M58_07250.
2) Malonyl-CoA => Malonyl-[acyl-carrier protein]. Malonyl-CoA + Acyl-carrier protein <=> CoA + Malonyl-[acyl-carrier protein] (R01626, EC 2.3.1.39). Catalysed by [acyl-carrier-protein] S-malonyltransferase: fabD (K2M58_02610).
3) From the substrate of step 1: Acetyl-CoA => Acetyl-[acyl-carrier protein]. Reaction R01624. No gene is listed for this step.
4) Acetyl-[acyl-carrier protein] + Malonyl-[acyl-carrier protein] => Acetoacetyl-[acp]. Reaction R04355 (fabF), as in step 1 of reaction sequence 1.
- Alternative to steps 3-4: Acetyl-CoA + Malonyl-[acyl-carrier protein] => Acetoacetyl-[acp]. Acetyl-CoA + Malonyl-[acyl-carrier protein] <=> Acetoacetyl-[acp] + CoA + CO2 (R10707, EC 2.3.1.180). Catalysed by 3-oxoacyl-[acyl-carrier-protein] synthase III: K2M58_02605, K2M58_07330, K2M58_07370.

[Further reactions]
- Hexadecanoic acid => Palmitoyl-CoA. ATP + Hexadecanoic acid + CoA <=> AMP + Palmitoyl-CoA + Diphosphate (R01280, EC 6.2.1.3). Catalysed by long-chain-fatty-acid---CoA ligase: K2M58_08805.
- Hexadecanoyl-[acp] => 3-Oxostearoyl-[acp]. Hexadecanoyl-[acp] + Malonyl-[acyl-carrier protein] <=> 3-Oxostearoyl-[acp] + Acyl-carrier protein + CO2 (R07762, EC 2.3.1.179). Catalysed by 3-oxoacyl-[acyl-carrier-protein] synthase II: fabF.
- 3-Oxostearoyl-[acp] => (3R)-3-Hydroxyoctadecanoyl-[acyl-carrier protein]. 3-Oxostearoyl-[acp] + NADPH + H+ <=> (3R)-3-Hydroxyoctadecanoyl-[acyl-carrier protein] + NADP+ (R07763, EC 1.1.1.100). Catalysed by 3-oxoacyl-[acyl-carrier protein] reductase: fabG, K2M58_03160, K2M58_04190, K2M58_04820, K2M58_09505, K2M58_10000.
- (3R)-3-Hydroxyoctadecanoyl-[acyl-carrier protein] => (2E)-Octadecenoyl-[acp]. (3R)-3-Hydroxyoctadecanoyl-[acyl-carrier protein] <=> (2E)-Octadecenoyl-[acp] + H2O (R07764, EC 2.3.1.-, 4.2.1.-). Catalysed by 3-hydroxyacyl-[acyl-carrier-protein] dehydratase: fabZ.
- (2E)-Octadecenoyl-[acp] => Octadecanoyl-[acyl-carrier protein]. (2E)-Octadecenoyl-[acp] + NADH + H+ <=> Octadecanoyl-[acyl-carrier protein] + NAD+ (R07765, EC 1.3.1.9). Catalysed by enoyl-[acyl-carrier protein] reductase I: fabI.

Name of this pathway: Fatty acid metabolism - Hydrogenibacillus sp. N12
KEGG pathway hyi01212
Class: Pathway map

[Modules complete in this genome]
- beta-Oxidation, acyl-CoA synthesis (M00086)
- Fatty acid biosynthesis, initiation (M00082)
- Fatty acid biosynthesis, elongation (M00083)
- beta-Oxidation (M00087)
